Fatty acid biosynthesis in Ligilactobacillus animalis
Subsystem of Lactobacillus animalis strain 381-IL-28 (Tjmoutinho/Lactobacillus), a genome-scale metabolic model of Ligilactobacillus animalis. It holds 18 reactions and 5 genes.
The model file names no subsystems; reactions are grouped by the subsystem or pathway that their identifiers have in BiGG, VMH, KEGG or MetaCyc, so a group may be only a fragment of its pathway.

1. Dodecanoyl-[acyl-carrier protein]:malonyl-CoA C-acyltransferase(decarboxylating, oxoacyl- and enoyl-reducing), EC 1.3.1.9, 2.3.1.86
   NADH + 2 H+ + (2E)-Dodecenoyl-[acp] → NAD + Dodecanoyl-ACP  (cytosol)
   Genes: 1605_._9_._peg_._1448

2. dodecanoyl-[acyl-carrier-protein]:malonyl-[acyl-carrier-protein] C-acyltransferase (decarboxylating), EC 2.3.1.179, 2.3.1.180, 2.3.1.41
   Dodecanoyl-ACP + Malonyl-acyl-carrierprotein- → CO2 + 3-oxotetradecanoyl-acp + ACP  (cytosol)
   Genes: (1605_._9_._peg_._1174 or 1605_._9_._peg_._1438) and 1605_._9_._peg_._1442

3. [Acyl-carrier-protein] acetyltransferase
   CoA + H+ + hexadecanoyl-acp ⇌ Palmitoyl-CoA + ACP  (cytosol)
   Genes: 1605_._9_._peg_._1440

4. Malonyl-CoA:[acyl-carrier-protein] S-malonyltransferase, EC 2.3.1.39, 2.3.1.85, 2.3.1.86
   H+ + Malonyl-CoA + ACP ⇌ CoA + Malonyl-acyl-carrierprotein-  (cytosol)
   Genes: 1605_._9_._peg_._1440

5. butyryl-[acyl-carrier protein]:malonyl-[acyl-carrier-protein] C-acyltransferase (decarboxylating), EC 2.3.1.179, 2.3.1.180, 2.3.1.41
   Butyryl-ACP + Malonyl-acyl-carrierprotein- → CO2 + 3-Oxohexanoyl-[acp] + ACP  (cytosol)
   Genes: (1605_._9_._peg_._1174 or 1605_._9_._peg_._1438) and 1605_._9_._peg_._1442

6. acetyl-CoA:[acyl-carrier-protein] S-acetyltransferase, EC 2.3.1.179, 2.3.1.180, 2.3.1.38
   Acetyl-CoA + ACP ⇌ CoA + Acetyl-ACP  (cytosol)
   Genes: (1605_._9_._peg_._1174 or 1605_._9_._peg_._1438) and 1605_._9_._peg_._1442

7. Acyl-[acyl-carrier-protein]:malonyl-[acyl-carrier-protein] C-acyltransferase (decarboxylating), EC 2.3.1.179, 2.3.1.180, 2.3.1.41
   Malonyl-acyl-carrierprotein- + Acetyl-ACP → CO2 + Acetoacetyl-ACP + ACP  (cytosol)
   Genes: (1605_._9_._peg_._1174 or 1605_._9_._peg_._1438) and 1605_._9_._peg_._1442

8. hexanoyl-[acyl-carrier protein]:malonyl-[acyl-carrier-protein] C-acyltransferase (decarboxylating), EC 2.3.1.179, 2.3.1.180, 2.3.1.41
   H+ + Hexanoyl-ACP + Malonyl-acyl-carrierprotein- → CO2 + 3-oxooctanoyl-acp + ACP  (cytosol)
   Genes: (1605_._9_._peg_._1174 or 1605_._9_._peg_._1438) and 1605_._9_._peg_._1442

9. Decanoyl-[acyl-carrier protein]:malonyl-[acyl-carrier-protein] C-acyltransferase (decarboxylating), EC 2.3.1.179, 2.3.1.180, 2.3.1.41
   Decanoyl-ACP + Malonyl-acyl-carrierprotein- → CO2 + 3-oxododecanoyl-acp + ACP  (cytosol)
   Genes: (1605_._9_._peg_._1174 or 1605_._9_._peg_._1438) and 1605_._9_._peg_._1442

10. Tetradecanoyl-[acyl-carrier protein]:malonyl-[acyl-carrier-protein] C-acyltransferase (decarboxylating), EC 2.3.1.179, 2.3.1.180, 2.3.1.41
   Myristoyl-ACP + Malonyl-acyl-carrierprotein- → CO2 + 3-oxohexadecanoyl-acp + ACP  (cytosol)
   Genes: (1605_._9_._peg_._1174 or 1605_._9_._peg_._1438) and 1605_._9_._peg_._1442

11. Octanoyl-[acyl-carrier protein]:malonyl-[acyl-carrier-protein] C-acyltransferase (decarboxylating), EC 2.3.1.179, 2.3.1.180, 2.3.1.41
   Octanoyl-ACP + Malonyl-acyl-carrierprotein- → CO2 + 3-oxodecanoyl-acp + ACP  (cytosol)
   Genes: (1605_._9_._peg_._1174 or 1605_._9_._peg_._1438) and 1605_._9_._peg_._1442

12. Decanoyl-[acyl-carrier protein]:malonyl-CoA C-acyltransferase(decarboxylating, oxoacyl- and enoyl-reducing), EC 1.3.1.9, 2.3.1.86
   NADH + 2 H+ + (2E)-Decenoyl-[acp] → NAD + Decanoyl-ACP  (cytosol)
   Genes: 1605_._9_._peg_._1448

13. Butyryl-[acyl-carrier protein]:malonyl-CoA C-acyltransferase(decarboxylating, oxoacyl- and enoyl-reducing), EC 1.3.1.9, 2.3.1.86
   NADH + 2 H+ + But-2-enoyl-[acyl-carrier protein] → NAD + Butyryl-ACP  (cytosol)
   Genes: 1605_._9_._peg_._1448

14. rxn07579, EC 1.3.1.-, 1.3.1.9
   NADH + H+ + (2E)-Octadecenoyl-[acp] ⇌ NAD + Stearoyl-[acyl-carrier protein]  (cytosol)
   Genes: 1605_._9_._peg_._1448

15. Octanoyl-[acyl-carrier protein]:malonyl-CoA C-acyltransferase(decarboxylating, oxoacyl- and enoyl-reducing), EC 1.3.1.9, 2.3.1.86
   NADH + H+ + (2E)-Octenoyl-[acp] → NAD + Octanoyl-ACP  (cytosol)
   Genes: 1605_._9_._peg_._1448

16. Hexadecanoyl-[acyl-carrier protein]:malonyl-CoA C-acyltransferase(decarboxylating, oxoacyl- and enoyl-reducing), EC 1.3.1.9, 2.3.1.86
   NADH + H+ + (2E)-Hexadecenoyl-[acp] → NAD + hexadecanoyl-acp  (cytosol)
   Genes: 1605_._9_._peg_._1448

17. Tetradecanoyl-[acyl-carrier protein]:malonyl-CoA C-acyltransferase(decarboxylating, oxoacyl- and enoyl-reducing), EC 1.3.1.9, 2.3.1.86
   NADH + 2 H+ + (2E)-Tetradecenoyl-[acp] → NAD + Myristoyl-ACP  (cytosol)
   Genes: 1605_._9_._peg_._1448

18. Hexanoyl-[acyl-carrier protein]:malonyl-CoA C-acyltransferase(decarboxylating, oxoacyl- and enoyl-reducing), EC 1.3.1.9, 2.3.1.86
   NADH + H+ + (2E)-Hexenoyl-[acp] → NAD + Hexanoyl-ACP  (cytosol)
   Genes: 1605_._9_._peg_._1448

Genes: 1605_._9_._peg_._1174, 1605_._9_._peg_._1438, 1605_._9_._peg_._1442, 1605_._9_._peg_._1448, 1605_._9_._peg_._1440